Folate metabolism in Bacteroides sp D22
Subsystem of AGORA2 Bacteroides sp D22, a genome-scale metabolic model of Bacteroides sp D22, version 2.01. It holds 31 reactions and 31 genes.

- chorismate + L-glutamine -> 4-amino-4-deoxychorismate + L-glutamate in the cytosol. 4-amino-4-deoxychorismate synthase (EC 2.6.1.85), encoded by 585544.3.1671_22.peg or 585544.3.3330_21.peg.
- 4-amino-4-deoxychorismate -> 4-Aminobenzoate + H+ + Pyruvate in the cytosol. 4-aminobenzoate synthase (EC 4.1.3.38), encoded by 585544.3.1672.peg.
- 2-Amino-4-hydroxy-6-hydroxymethyl-7,8-dihydropteridine + 4-Aminobenzoate -> Dihydropteroate + H2O in the cytosol. dihydropteroate synthase (EC 2.5.1.15), encoded by 585544.3.peg.2160.
- ATP + Dihydropteroate + L-glutamate -> ADP + 7,8-Dihydrofolate + H+ + phosphate in the cytosol. dihydrofolate synthase (EC 6.3.2.12), encoded by 585544.3.4617_11_19.peg.
- 7,8-Dihydrofolate + NADP+ <-> Folate + NADPH in the cytosol. dihydrofolate reductase (EC 1.5.1.3), encoded by 585544.3.peg.197 or 585544.3.peg.2549 or 585544.3.peg.3515 or 585544.3.peg.4441.
- 7,8-Dihydrofolate + H+ + NADPH <-> NADP+ + 5,6,7,8-Tetrahydrofolate in the cytosol. Dihydrofolate Reductase (EC 1.5.1.3), encoded by 585544.3.197_12.peg or 585544.3.2549_12.peg or 585544.3.3515_12.peg or 585544.3.4441_12.peg.
- ATP + 4 L-glutamate + 5,6,7,8-Tetrahydrofolate -> pentaglutamyl folate (THF) + ADP + 3 H2O + H+ + phosphate in the cytosol. Folylpolyglutamate Synthetase (EC 6.3.2.17), encoded by 585544.3.peg.4617.
- ATP + L-glutamate + 5,6,7,8-Tetrahydrofolate -> ADP + H+ + phosphate + Tetrahydrofolyl-[Glu](2) in the cytosol. TetrahydrofolateL-glutamate gamma-ligase (ADP-forming) (EC 6.3.2.17), encoded by 585544.3.4617_11_19.peg.
- ATP + Formate + 5,6,7,8-Tetrahydrofolate -> 10-Formyltetrahydrofolate + ADP + phosphate in the cytosol. Formate-Tetrahydrofolate Ligase (EC 6.3.2.17), encoded by 585544.3.peg.1619.
- 10-Formyltetrahydrofolate + ATP + 4 L-glutamate -> 10-formyltetrahydrofolate-[Glu](5) + ADP + 3 H2O + H+ + phosphate in the cytosol. Folylpolyglutamate Synthetase (10Fthf) (EC 6.3.2.17), encoded by 585544.3.peg.4617.
- 10-Formyltetrahydrofolate + H2O -> Formate + H+ + 5,6,7,8-Tetrahydrofolate in the cytosol. formyltetrahydrofolate deformylase (EC 3.5.1.10), encoded by 585544.3.peg.2226.
- 5-Formiminotetrahydrofolate + L-glutamate <-> N-Formimidoyl-L-glutamate + H+ + 5,6,7,8-Tetrahydrofolate in the cytosol. Glutamate formiminotransferase (EC 2.1.2.5) @ Glutamate formyltransferase, encoded by 585544.3.peg.3609.
- H2O + 5,10-Methenyltetrahydrofolate <-> 10-Formyltetrahydrofolate + H+ in the cytosol. Methenyltetrahydrofolate Cyclohydrolase (EC 3.5.4.9), encoded by 585544.3.peg.1619 or 585544.3.peg.4852.
- 4-Aminobenzoate + 6-hydroxymethyl-dihydropterin pyrophosphate -> Dihydropteroate + Diphosphate in the cytosol. dihydropteroate synthase (EC 2.5.1.15), encoded by 585544.3.peg.2160.
- 2-Amino-4-hydroxy-6-hydroxymethyl-7,8-dihydropteridine diphosphate + 4-Aminobenzoate -> Dihydropteroate + Diphosphate in the cytosol. dihydropteroate synthase (EC 2.5.1.15), encoded by 585544.3.2160.peg.
- 7,8-dihydroneopterin 3-triphosphate(4-) + 3 H2O -> Dihydroneopterin + 2 H+ + 3 phosphate in the cytosol. alkaline phosphatase (Dihydroneopterin) (EC 3.1.3.1), no gene assigned.
- Dihydroneopterin -> 2-Amino-4-hydroxy-6-hydroxymethyl-7,8-dihydropteridine + glycolaldehyde in the cytosol. dihydroneopterin aldolase (EC 4.1.2.25), encoded by 585544.3.107_7.peg or 585544.3.2020_8.peg.
- 2-Amino-4-hydroxy-6-hydroxymethyl-7,8-dihydropteridine + ATP -> 2-Amino-4-hydroxy-6-hydroxymethyl-7,8-dihydropteridine diphosphate + AMP + H+ in the cytosol. 2-amino-4-hydroxy-6-hydroxymethyldihydropteridine diphosphokinase (EC 2.7.6.3), encoded by 585544.3.1654.peg or 585544.3.3810.peg.
- Dihydroneopterin -> 6-hydroxymethyl dihydropterin + glycolaldehyde in the cytosol. dihydroneopterin aldolase (EC 4.1.2.25), encoded by 585544.3.peg.107.
- 6-hydroxymethyl dihydropterin + ATP -> 6-hydroxymethyl-dihydropterin pyrophosphate + AMP + H+ in the cytosol. 6-hydroxymethyl-dihydropterin pyrophosphokinase (EC 2.7.6.3), encoded by 585544.3.peg.1654 or 585544.3.peg.3810.
- meso-2,6-Diaminoheptanedioate + H2O + NADP+ <-> H+ + L-2-Amino-6-oxopimelate + NADPH + Ammonium in the cytosol. Meso-diaminopimelate D-dehydrogenase (EC 1.4.1.16), encoded by 585544.3.2219.peg.
- 7,8-dihydroneopterin 3-triphosphate(4-) + H2O -> Dihydroneopterin monophosphate + H+ + Diphosphate in the cytosol. Dihydroneopterin triphosphate pyrophosphatase (EC 3.6.1.-), no gene assigned.
- Dihydroneopterin monophosphate + H2O -> Dihydroneopterin + phosphate in the cytosol. Dihydroneopterin monophosphate dephosphorylase (EC 3.6.1.-), no gene assigned.
- 5-Formiminotetrahydrofolate + 2 H+ <-> 5,10-Methenyltetrahydrofolate + Ammonium in the cytosol. Formiminotetrahydrofolate Cyclodeaminase (Ec 4.3.1.4) (EC 3.2.1.18), encoded by 585544.3.peg.3611.
- 5,10-Methylenetetrahydrofolate + NADP+ <-> 5,10-Methenyltetrahydrofolate + NADPH in the cytosol. Methylenetetrahydrofolate Dehydrogenase (NADP) (EC 1.5.1.5), encoded by 585544.3.peg.4852.
- 5-formyltetrahydrofolate(2-) + ATP -> ADP + 5,10-Methenyltetrahydrofolate + phosphate in the cytosol. 5-Formethyltetrahydrofolate Cyclo-Ligase (EC 6.3.3.2), encoded by 585544.3.peg.1854.
- 5-Methyltetrahydrofolate + NADP+ <-> 2 H+ + 5,10-Methylenetetrahydrofolate + NADPH in the cytosol. methylenetetrahydrofolate reductase NADPH2 (EC 1.5.1.20), encoded by 585544.3.peg.3000.
- GTP + H2O -> Formamidopyrimidine nucleoside triphosphate in the cytosol. GTP 7, 8-8, 9-Dihydrolase (EC 3.5.4.16), encoded by 585544.3.peg.668.
- Formamidopyrimidine nucleoside triphosphate + H2O -> 2,5-Diaminopyrimidine nucleoside triphosphate + Formate + H+ in the cytosol. Formamidopyrimidine Nucleoside Triphosphate 7, 8-8, 9-Dihydrolase (EC 3.5.4.16), encoded by 585544.3.peg.668.
- 2,5-Diaminopyrimidine nucleoside triphosphate -> 2,5-Diamino-6-(5-triphosphoryl-3,4-trihydroxy-2-oxopentyl)- amino-4-oxopyrimidine in the cytosol. GTP 7, 8-8, 9-Dihydrolase (EC 3.5.4.16), encoded by 585544.3.peg.668.
- 7,8-dihydroneopterin 3-triphosphate(4-) + H2O -> 2,5-Diamino-6-(5-triphosphoryl-3,4-trihydroxy-2-oxopentyl)- amino-4-oxopyrimidine in the cytosol. 2-Amino-4-Hydroxy-6- (Erythro-1, 2, 3-Trihydroxypropyl) Dihydropteridine Triphosphate 7, 8-8, 9-Dihydrolase (EC 3.5.4.16), encoded by 585544.3.peg.668.

Genes: 585544.3.1672.peg, 585544.3.1671_22.peg, 585544.3.3330_21.peg, 585544.3.2219.peg, 585544.3.peg.197, 585544.3.peg.2549, 585544.3.peg.3515, 585544.3.peg.4441, 585544.3.197_12.peg, 585544.3.2549_12.peg, 585544.3.3515_12.peg, 585544.3.4441_12.peg, 585544.3.4617_11_19.peg, 585544.3.107_7.peg, 585544.3.2020_8.peg, 585544.3.peg.107, 585544.3.peg.2160, 585544.3.2160.peg, 585544.3.peg.3611, 585544.3.peg.4617, 585544.3.peg.1854, 585544.3.peg.2226, 585544.3.peg.1619, 585544.3.peg.3609, 585544.3.1654.peg, 585544.3.3810.peg, 585544.3.peg.1654, 585544.3.peg.3810, 585544.3.peg.3000, 585544.3.peg.4852, 585544.3.peg.668